61647.65 (emmamglass/ProbioticsAndWomensHealth): Biotin metabolism
Organism: Pluralibacter gergoviae
7 reactions and 13 genes.
The model file names no subsystems; reactions are grouped by the subsystem or pathway that their identifiers have in BiGG, VMH, KEGG or MetaCyc, so a group may be only a fragment of its pathway.
Gene identifiers with a prefix, such as esa:ESA_02570, appear to be sequence matches in KEGG and can belong to other species.

1. S-Adenosyl-L-Methionine:Malonyl-Coa O-Methyltransferase, EC 2.1.1.197
   S-Adenosyl-L-methionine + Malonyl-CoA <=> Malonyl-CoA methyl ester + S-Adenosyl-homocysteine  (cytosol)
   Genes: esa:ESA_02570 or pge:LG71_20940 or eal:EAKF1_ch0693c or ttu:TERTU_0492

2. 6-Carboxyhexanoyl-Coa:L-Alanine C-Carboxyhexanoyltransferase (Decarboxylating), EC 2.3.1.47
   Pimeloyl-CoA + L-Alanine + H+ <=> 8-Amino-7-oxononanoate + CoA + CO2  (cytosol)
   Genes: pge:LG71_20945 or pge:LG71_03165

3. 7,8-diaminonanoate transaminase, EC 2.6.1.62
   S-Adenosyl-L-methionine + 8-Amino-7-oxononanoate <=> S-Adenosyl-4-methylthio-2-oxobutanoate + 7-8-Diaminononanoate  (cytosol)
   Genes: pge:LG71_20955

4. 7,8-Diaminononanoate:carbon-dioxide cyclo-ligase, EC 6.3.3.3
   7-8-Diaminononanoate + ATP + CO2 => Dethiobiotin + ADP + Phosphate + 3 H+  (cytosol)
   Genes: sgl:SG1466 or pge:LG71_20935 or pge:LG71_16385

5. Biotin:CoA ligase (AMP-forming), EC 6.2.1.11, 6.3.4.10, 6.3.4.11
   BIOT + ATP => Biotinyl-5-AMP + PPi  (cytosol)
   Genes: pge:LG71_02435

6. Biotinyl-5'-AMP:apo-[carboxylase] ligase (AMP-forming), EC 6.3.4.10, 6.3.4.11, 6.3.4.15
   Apo-[carboxylase] + Biotinyl-5-AMP <=> AMP + 2 H+ + Holo-[carboxylase]  (cytosol)
   Genes: pge:LG71_02435

7. Pimelyl-[Acyl-Carrier Protein] Methyl Ester Hydrolase, EC 3.1.1.85
   O-[S-(6-methoxycarbonylhexanoyl)pantetheine-4'-phosphoryl]-L-serine(1-) residue + H2O <=> 7-Hydroxy-7-oxoheptanoyl-[acyl-carrier protein] + Methanol  (cytosol)
   Genes: pge:LG71_03030 or gsu:GSU2628